AGORA2 Pseudomonas aeruginosa B136 33: genome-scale metabolic model of Pseudomonas aeruginosa B136 33 (version 2.01)
AGORA2 reconstructs the metabolism of human-associated microbes: drafts from KBase/ModelSEED refined with the DEMETER pipeline (Heinken et al. 2023, PMID 36658342).

The model has 2308 reactions, 2164 metabolites and 1643 genes. Metabolites by compartment: cytoplasm 1780, extracellular 192, periplasm 192.
Reactions are grouped by the subsystem they have in other AGORA2 strains.

Subsystems (reactions, genes):
- Transport, periplasmatic: 402, 0
- Exchange/demand reaction: 207, 120
- Glycerophospholipid metabolism: 197, 73
- Fatty acid synthesis: 144, 63
- Nucleotide interconversion: 70, 59
- Xenobiotics metabolism: 64, 68
- Valine, leucine, and isoleucine metabolism: 54, 102
- Arginine and proline metabolism: 51, 101
- Cell wall biosynthesis: 38, 44
- Vitamin B12 metabolism: 34, 33
- Fatty acid oxidation: 33, 50
- Respiration: 32, 34
- Methionine and cysteine metabolism: 31, 55
- Folate metabolism: 30, 38
- Lipopolysaccharide biosynthesis: 30, 30
- Glycolysis/gluconeogenesis: 29, 68
- Pyruvate metabolism: 27, 66
- Glycine, serine, alanine, and threonine metabolism: 27, 67
- Lysine metabolism: 26, 33
- Citric acid cycle: 26, 33
- Flavonoid, isoflavonoid, and polyphenol metabolism: 25, 33
- Pentose phosphate pathway: 23, 25
- Ubiquinone and other terpenoid-quinone biosynthesis: 22, 11
- Tyrosine metabolism: 22, 53
- Phenylalanine metabolism: 21, 43
- Histidine metabolism: 21, 51
- Biotin metabolism: 20, 15
- Tryptophan metabolism: 19, 58
- Peptide metabolism: 19, 8
- Fructose and mannose metabolism: 19, 37
- NAD metabolism: 19, 29
- Glyoxylate and dicarboxylate metabolism: 18, 52
- Propanoate metabolism: 17, 43
- Terpenoid backbone biosynthesis: 17, 14
- Drug metabolism: 16, 5
- Purine catabolism: 16, 34
- Miscellaneous: 16, 46
- Aminosugar metabolism: 16, 18
- Pyrimidine catabolism: 15, 18
- Vitamin B6 metabolism: 15, 25
- Benzoate degradation: 14, 21
- Butanoate metabolism: 14, 28
- Sulfur metabolism: 14, 37
- Nitrogen metabolism: 14, 10
- CoA synthesis: 13, 13
- Glutamate metabolism: 13, 16
- Thiamine metabolism: 13, 18
- Vitamin B2 metabolism: 13, 22
- Pentose and glucuronate interconversions: 12, 19
- Glutathione metabolism: 12, 27
- Purine synthesis: 12, 16
- Starch and sucrose metabolism: 12, 14
- Alanine and aspartate metabolism: 11, 31
- Beta-alanine metabolism: 10, 40
- Aminobenzoate degradation: 10, 16
- Urea cycle: 9, 17
- Pyrimidine synthesis: 9, 22
- Heme synthesis: 9, 12
- Inositol phosphate metabolism: 9, 14
- Vitamin A metabolism: 7, 13
- Sphingolipid metabolism: 6, 4
- Reactions with no subsystem: 6, 5
- Others: 6, 12
- Steroid metabolism: 5, 15
- Nucleotide salvage pathway: 5, 9
- N-glycan degradation: 5, 5
- O-glycan degradation: 5, 3
- Selenoamino acid metabolism: 5, 12
- Unassigned: 5, 10
- Nucleotide sugar metabolism: 4, 8
- Transport, extracellular: 4, 2
- Atrazine degradation: 4, 6
- Phenylpropanoid biosynthesis: 4, 2
- Tetrahydrobiopterin metabolism: 4, 6
- Cholesterol metabolism: 4, 4
- Methane metabolism: 4, 3
- Zeatin biosynthesis: 3, 3
- Galactose metabolism: 3, 6
- Squalene and cholesterol synthesis: 3, 5
- Bile acid metabolism: 3, 10
- Fatty acid biosynthesis: 3, 10
- Taurine and hypotaurine metabolism: 3, 4
- Porphyrin and chlorophyll metabolism: 3, 1
- ROS detoxification: 3, 14
- Biosynthesis of 12-, 14- and 16-membered macrolides: 2, 1
- Chlorocyclohexane and chlorobenzene degradation: 2, 1
- Ascorbate and aldarate metabolism: 2, 5
- Fluorobenzoate degradation: 2, 2
- Toluene degradation: 2, 11
- Carbon fixation pathways in prokaryotes: 2, 25
- Oxidative phosphorylation: 2, 3
- Nicotine degradation: 2, 3
- Diterpenoid biosynthesis: 2, 2
- tRNA Charging: 2, 3
- Geraniol degradation: 2, 14
- Xylene degradation: 2, 1
- Histone phosphorylation: 2, 4
- Limonene and pinene degradation: 2, 4
- Primary amine metabolism: 2, 5
- Bile acid synthesis: 2, 9
- Plant polysaccharide degradation: 1, 1
- Phosphonate and phosphinate metabolism: 1, 1
- C5-branched dibasic acid metabolism: 1, 3
- Caffeine metabolism: 1, 1
- Chondroitin sulfate degradation: 1, 1
- Vitamin C metabolism: 1, 1
- Arachidonic acid metabolism: 1, 4
- Biosynthesis of siderophore group nonribosomal peptides: 1, 4
- Naphthalene degradation: 1, 1
- D-Arginine and D-ornithine metabolism: 1, 3
- Oxalate metabolism: 1, 1
- Cyanoamino acid metabolism: 1, 4
- Aminophosphonate metabolism: 1, 2
- CoA catabolism: 1, 2
- Lipoate metabolism: 1, 1
- Isoquinoline alkaloid biosynthesis: 1, 1
- Carbon fixation in photosynthetic organisms: 1, 1
- Transport: 1, 0